400673.7 (emmamglass/PATHGENN): Benzoate degradation
Organism: Legionella pneumophila str. Corby
6 reactions and 9 genes.
The model file names no subsystems; reactions are grouped by the subsystem or pathway that their identifiers have in BiGG, VMH, KEGG or MetaCyc, so a group may be only a fragment of its pathway.
The model names genes by KEGG entries, such as lpc:LPC_1023. These are probably homologs, not this organism's own genes.

- 3-Hydroxypimelyl-CoA + NAD <=> 3-Ketopimelyl-CoA + NADH + H+ in the cytosol. 3-hydroxypimeloyl-CoA:NAD+ oxidoreductase (EC 1.1.1.259), encoded by lpc:LPC_1023 or lpc:LPC_0768.
- CoA + 3-Ketopimelyl-CoA <=> Acetyl-CoA + Glutaryl-CoA in the cytosol. dicarboxylate 3oxoacyl-coa thiolase (c7:0) (EC 2.3.1.-), encoded by lpn:lpg1353.
- 4-Carboxymuconolactone + H+ => CO2 + 3-oxoadipate-enol-lactone in the cytosol. 4-Carboxymuconolactone carboxy-lyase (EC 4.1.1.44), encoded by fad:CDH04_06500 or ssy:SLG_31320.
- 3-oxoadipate-enol-lactone + H2O <=> 3-Oxoadipate + H+ in the cytosol. 4-Carboxymethylbut-3-en-4-olide enol-lactonohydrolase (EC 3.1.1.24), encoded by flu:CHH17_10350 or bfz:BAU07_21705.
- NADPH + H+ + Acetoacetyl-CoA <=> NADP + (S)-3-Hydroxybutyryl-CoA in the cytosol. (S)-3-Hydroxybutanoyl-CoA:NADP+ oxidoreductase (EC 1.1.1.157), encoded by lpc:LPC_1415.
- 2-Pyrone-4,6-dicarboxylate + H2O <=> 4-Carboxy-2-hydroxyhexa-2,4-dienedioate + H+ in the cytosol. 2-Pyrone-4,6-dicarboxylate lactonohydrolase (EC 3.1.1.57), encoded by trb:HB776_05165.

Genes: lpc:LPC_1023, lpc:LPC_0768, flu:CHH17_10350, bfz:BAU07_21705, fad:CDH04_06500, ssy:SLG_31320, lpc:LPC_1415, trb:HB776_05165, lpn:lpg1353